A KEGG organism pathway
Organism: Escherichia coli APEC O1 (APEC) (Prokaryotes > Bacteria > Enterobacteria > Escherichia)
The steps and any description are KEGG's general ones. This genome's genes are matched to them by orthology.

Genes:
- APECO1_3635: single-stranded-DNA-specific exonuclease RecJ [K07462; EC 3.1.-.-]
- ssb (APECO1_2397): single strand DNA-binding protein [K03111]
- ssb (APECO1_O1CoBM14): Ssb [K03111]
- recF (APECO1_2757): recombination protein F [K03629]
- recO (APECO1_3966): gap repair protein RecO [K03584]
- recR (APECO1_1543): recombination protein RecR [K06187]
- recA (APECO1_3827): DNA strand exchange and recombination protein with protease and nuclease activity [K03553]
- polA (APECO1_2598): DNA polymerase I [K02335; EC 2.7.7.7]
- ruvA (APECO1_911): Holliday junction DNA helicase motor protein [K03550]
- ruvB (APECO1_910): Holliday junction DNA helicase ruvB [K03551; EC 5.6.2.4]
- ruvC (APECO1_913): crossover junction endodeoxyribonuclease [K01159; EC 3.1.21.10]
- recG (APECO1_2809): ATP-dependent DNA helicase RecG [K03655; EC 5.6.2.4]
- recB (APECO1_3685): exodeoxyribonuclease V beta chain [K03582; EC 3.1.11.5]
- recC (APECO1_3683): exodeoxyribonuclease V gamma chain [K03583; EC 3.1.11.5]
- recD (APECO1_3686): exodeoxyribonuclease V alpha chain [K03581; EC 3.1.11.5]
- dnaE (APECO1_1803): DNA polymerase III alpha subunit [K02337; EC 2.7.7.7]
- dnaN (APECO1_2756): DNA polymerase III subunit beta [K02338; EC 2.7.7.7]
- dnaX (APECO1_1545): DNA polymerase III subunits gamma and tau [K02343; EC 2.7.7.7]
- holA (APECO1_1415): DNA polymerase III subunit delta [K02340; EC 2.7.7.7]
- holB (APECO1_180): DNA polymerase III, delta prime subunit [K02341; EC 2.7.7.7]
- dnaQ (APECO1_1775): DNA polymerase III subunit epsilon [K02342; EC 2.7.7.7]
- yacC (APECO1_O1CoBM130): YacC [K02342; EC 2.7.7.7]
- holC (APECO1_2135): DNA polymerase III subunit chi [K02339; EC 2.7.7.7]
- priA (APECO1_2535): primosome factor n' (replication factor Y) [K04066; EC 5.6.2.4]
- priB (APECO1_2191): primosomal replication protein N [K02686]
- priC (APECO1_1548): primosomal replication protein N'' [K04067]
- dnaT (APECO1_2062): primosomal protein I [K02317]

This pathway is Homologous recombination - Escherichia coli APEC O1 (APEC).
KEGG pathway ecv03440
Class: Genetic Information Processing > Replication and repair

Homologous recombination (HR) is essential for the accurate repair of DNA double-strand breaks (DSBs), potentially lethal lesions. HR takes place in the late S-G2 phase of the cell cycle and involves the generation of a single-stranded region of DNA, followed by strand invasion, formation of a Holliday junction, DNA synthesis using the intact strand as a template, branch migration and resolution. It is investigated that RecA/Rad51 family proteins play a central role. The breast cancer susceptibility protein Brca2 and the RecQ helicase BLM (Bloom syndrome mutated) are tumor suppressors that maintain genome integrity, at least in part, through HR.
